Generated from BioCyc Pathway/Genome Database (bernardnguyen/RetSynth): PWY-5316, PWY-7342
Organism: an organism or community that the file does not name
4 reactions.

1. nicotinate dehydrogenase (RXN-13057)
   H+ + nicotinate + NADPH => 3,6-dihydronicotinate + NADP+  (CCO-CYTOSOL)

2. 3,6-dihydronicotinate decarboxylase (RXN-13058)
   3,6-dihydronicotinate + 2 H+ => 1,2-dihydropyrimidine + CO2  (CCO-CYTOSOL)

3. 3,6-dihydroxynicotinate synthase (RXN-13059)
   1,2-dihydropyrimidine + N-methyl-delta1-pyrrolinium cation => 3,6-dihydronicotine + H+  (CCO-CYTOSOL)

4. nicotine dehydrogenase (RXN-13060), EC 1.1.1.-
   3,6-dihydronicotine + NADP+ => (S)-nicotine + NADPH + H+  (CCO-CYTOSOL)